Path2Models BMID000000140716: Aflatoxin biosynthesis
Organism: Synechocystis sp. PCC 6803 substr. PCC-N
1 reaction and 4 genes.
The model assigns no subsystems; reactions are grouped by the KEGG pathway of their KEGG reaction, so a group may be only a fragment of its pathway. Arrows are two-way because the pipeline did not curate directions.

1. Acetyl-CoA:carbon-dioxide ligase (ADP-forming) (MNXR358_i), EC 6.4.1.2
   H(+) + malonyl-CoA(5-) + ADP + phosphate <-> acetyl-CoA(4-) + ATP + bicarbonate  (intracellular)
   Genes: SYNPCCN_2126 or SYNPCCN_2286 or SYNPCCN_2333 or SYNPCCN_3046
   KEGG R00742